One subsystem of AGORA2 Escherichia coli EC1865, a genome-scale metabolic model of Escherichia coli EC1865, version 2.01: 11 reactions and 23 genes.

reaction | equation | compartment | EC | gene rule | PMID
Alanyl Aminopeptidase (Cys-Gly) | L-cysteinylglycine + H2O -> L-cysteine + Glycine | cytosol | 3.4.11.1, 3.4.11.2, 3.4.11.23, 3.4.13.-, 3.4.13.18 | (WP_001018204.1 or BD95_RS02750) or BD95_RS29320 or BD95_RS18470 or BD95_RS07090 or BD95_RS03400 or BD95_RS06555 or (BD95_RS19425 or WP_000133582.1) or (BD95_RS06555 or BD95_RS29530) | -
Gamma-Glutamylcysteine Synthetase | ATP + L-cysteine + L-glutamate -> ADP + gamma-L-Glutamyl-L-cysteine + H+ + phosphate | cytosol | 6.3.2.2 | WP_000611802.1 or BD95_RS20220 or WP_001130616.1 | -
Glutathione Synthetase | ATP + gamma-L-Glutamyl-L-cysteine + Glycine -> ADP + Reduced glutathione + H+ + phosphate | cytosol | 6.3.2.3 | WP_000593273.1 or BD95_RS21750 | -
Glutathione: 15-HPETE oxidoreductase | 15(S)-HPETE(1-) + 2 Reduced glutathione <-> Oxidized glutathione + H2O + (15S)-15-Hydroxy-5,8,11-cis-13-trans-eicosatetraenoate | cytosol | - | BD95_RS13650 or WP_001154187.1 | -
glutathione disulfide reductase | 2 Reduced glutathione + NADP+ <-> Oxidized glutathione + H+ + NADPH | cytosol | 1.8.1.7 | BD95_RS24700 | -
Glutathione Peroxidase | 2 Reduced glutathione + Hydrogen peroxide -> Oxidized glutathione + 2 H2O | cytosol | 1.11.1.9 | (BD95_RS13650 or WP_001154187.1) or (WP_001154187.1 or BD95_RS13650) | -
5-Oxoproline Amidohydrolase (ATP-Hydrolysing) (Ir) | 5-oxoprolinate + ATP + 2 H2O -> ADP + L-glutamate + H+ + phosphate | cytosol | 3.5.2.9 | WP_000105566.1 or BD95_RS21695 | -
(5-Glutamyl)-peptide:amino-acid 5-glutamyltransferase | L-3-Cyanoalanine + L-glutamate + H+ <-> gamma-Glutamyl-beta-cyanoalanine + H2O | cytosol | 2.3.2.2 | BD95_RS24430 or WP_000595084.1 | -
(5-Glutamyl)-peptide:amino-acid 5-glutamyltransferase | L-3-Cyanoalanine + L-glutamate + 2 H+ -> gamma-Glutamyl-3-aminopropiononitrile + CO2 + H2O | cytosol | 2.3.2.2 | BD95_RS24430 or WP_000595084.1 | -
Gamma-glutamyltransferase | L-cysteinylglycine + L-glutamate -> Reduced glutathione + H2O | cytosol | 2.3.2.2 | BD95_RS24430 or WP_000595084.1 | -
trypanothione:hydroperoxide oxidoreductase | N1,N8-Bis(glutathionyl)spermidine + Hydroperoxide <-> H2O + ROH + Trypanothione disulfide | cytosol | - | WP_001068682.1 | -

Subsystem: Glutathione metabolism